Membrane Lipid Metabolism in an organism or community that the file does not name
Subsystem of SRR9205560.asm1 (Gibbons-Lab/2021_microbiome_course_data), a genome-scale metabolic model of an organism or community that the file does not name. It holds 28 reactions and 14 genes.
The model file names no subsystems; reactions are grouped by the subsystem or pathway that their identifiers have in BiGG, VMH, KEGG or MetaCyc, so a group may be only a fragment of its pathway.

- Acetyl-CoA + ATP + Bicarbonate → ADP + H+ + Malonyl CoA + Phosphate in the cytosol. Acetyl-CoA carboxylase (EC 6.4.1.2), encoded by k141_137_318 or k141_79_8 or k141_85_104 or k141_85_105 or (k141_166_22 and k141_79_8) or (k141_166_22 and k141_85_104) or (k141_166_42 and k141_79_8) or (k141_79_6 and k141_79_8) or (k141_79_8 and k141_85_103) or (k141_166_42 and k141_79_6 and k141_79_8).
- Acyl carrier protein + Malonyl CoA ⇌ CoA + Malonyl-[acyl-carrier protein] in the cytosol. Malonyl-CoA-ACP transacylase (EC 2.3.1.-, 2.3.1.0, 2.3.1.39, 2.3.1.85, 2.3.1.86), encoded by k141_61_53 or (k141_125_11 and k141_61_53).
- FAD + Hexanoyl-CoA (n-C6:0CoA) ⇌ FADH2 + Trans-Hex-2-enoyl-CoA in the cytosol. Acyl-CoA dehydrogenase (hexanoyl-CoA) (EC 1.3.99.3), encoded by k141_15_24.
- (S)-3-Hydroxyhexanoyl-CoA ⇌ H2O + Trans-Hex-2-enoyl-CoA in the cytosol. 3-hydroxyacyl-CoA dehydratase (3-hydroxyhexanoyl-CoA) (EC 4.2.1.17, 4.2.1.74), encoded by k141_142_39.
- FAD + Octanoyl-CoA (n-C8:0CoA) ⇌ FADH2 + Trans-Oct-2-enoyl-CoA in the cytosol. Acyl-CoA dehydrogenase (octanoyl-CoA) (EC 1.3.3.6, 1.3.8.7, 1.3.8.8, 1.3.99.-, 1.3.99.3), encoded by k141_15_24.
- (S)-3-Hydroxyoctanoyl-CoA ⇌ H2O + Trans-Oct-2-enoyl-CoA in the cytosol. 3-hydroxyacyl-CoA dehydratase (3-hydroxyoctanoyl-CoA) (EC 4.2.1.17, 4.2.1.74), encoded by k141_142_39.
- Decanoyl-CoA (n-C10:0CoA) + FAD ⇌ Trans-Dec-2-enoyl-CoA + FADH2 in the cytosol. Acyl-CoA dehydrogenase (decanoyl-CoA) (EC 1.3.99.3), encoded by k141_15_24.
- (S)-3-Hydroxydecanoyl-CoA ⇌ Trans-Dec-2-enoyl-CoA + H2O in the cytosol. 3-hydroxyacyl-CoA dehydratase (3-hydroxydecanoyl-CoA) (EC 4.2.1.17, 4.2.1.74), encoded by k141_142_39.
- Dodecanoyl-CoA (n-C12:0CoA) + FAD ⇌ Trans-Dodec-2-enoyl-CoA + FADH2 in the cytosol. Acyl-CoA dehydrogenase (dodecanoyl-CoA) (EC 1.3.3.6, 1.3.8.7, 1.3.8.8, 1.3.99.-, 1.3.99.3), encoded by k141_15_24.
- (S)-3-Hydroxydodecanoyl-CoA ⇌ Trans-Dodec-2-enoyl-CoA + H2O in the cytosol. 3-hydroxyacyl-CoA dehydratase (3-hydroxydodecanoyl-CoA) (EC 4.2.1.17, 4.2.1.74), encoded by k141_142_39.
- FAD + Tetradecanoyl-CoA (n-C14:0CoA) ⇌ FADH2 + Trans-Tetradec-2-enoyl-CoA in the cytosol. Acyl-CoA dehydrogenase (tetradecanoyl-CoA) (EC 1.3.3.6, 1.3.8.7, 1.3.8.8, 1.3.8.9, 1.3.99.-, 1.3.99.3), encoded by k141_15_24.
- Tetradecenoyl-CoA (n-C14:1CoA) ⇌ Trans-Tetradec-2-enoyl-CoA in the cytosol. 3-cis-2-trans-enoyl-CoA isomerase (EC 5.3.3.8), encoded by k141_142_39.
- (S)-3-Hydroxytetradecanoyl-CoA ⇌ H2O + Trans-Tetradec-2-enoyl-CoA in the cytosol. 3-hydroxyacyl-CoA dehydratase (3-hydroxytetradecanoyl-CoA) (EC 4.2.1.17, 4.2.1.74), encoded by k141_142_39.
- FAD + Palmitoyl-CoA (n-C16:0CoA) ⇌ FADH2 + Trans-Hexadec-2-enoyl-CoA in the cytosol. Acyl-CoA dehydrogenase (hexadecanoyl-CoA) (EC 1.3.3.6, 1.3.8.7, 1.3.8.8, 1.3.8.9, 1.3.99.-, 1.3.99.3), encoded by k141_15_24.
- Hexadecenoyl-CoA (n-C16:1CoA) ⇌ Trans-Hexadec-2-enoyl-CoA in the cytosol. 3-cis-2-trans-enoyl-CoA isomerase (EC 5.3.3.8), encoded by k141_142_39.
- (S)-3-Hydroxyhexadecanoyl-CoA ⇌ H2O + Trans-Hexadec-2-enoyl-CoA in the cytosol. 3-hydroxyacyl-CoA dehydratase (3-hydroxyhexadecanoyl-CoA) (EC 4.2.1.17, 4.2.1.74), encoded by k141_142_39.
- FAD + Stearoyl-CoA (n-C18:0CoA) ⇌ FADH2 + Trans-Octadec-2-enoyl-CoA in the cytosol. Acyl-CoA dehydrogenase (octadecanoyl-CoA), encoded by k141_15_24.
- Octadecenoyl-CoA (n-C18:1CoA) ⇌ Trans-Octadec-2-enoyl-CoA in the cytosol. 3-cis-2-trans-enoyl-CoA isomerase (EC 5.3.3.8), encoded by k141_142_39.
- (S)-3-Hydroxyoctadecanoyl-CoA ⇌ H2O + Trans-Octadec-2-enoyl-CoA in the cytosol. 3-hydroxyacyl-CoA dehydratase (3-hydroxyoctadecanoyl-CoA) (EC 4.2.1.134, 4.2.1.17), encoded by k141_142_39.
- (S)-3-Hydroxybutanoyl-CoA ⇌ Crotonoyl-CoA + H2O in the cytosol. 3-hydroxyacyl-CoA dehydratase (3-hydroxybutanoyl-CoA) (EC 4.2.1.150, 4.2.1.17, 4.2.1.55), encoded by k141_142_39.
- Crotonoyl-CoA + FADH2 → Butanoyl-CoA + FAD in the cytosol. Acyl-CoA dehydrogenase (butanoyl-CoA), encoded by k141_15_24 or k141_15_25 or k141_15_26.
- Acetyl-CoA + Butanoyl-CoA ⇌ 3-Oxohexanoyl-CoA + CoA in the cytosol. Acetyl-CoA C-acyltransferase (butanoyl-CoA) (r) (EC 2.3.1.16, 2.3.1.9), no gene assigned.
- Butanoyl-CoA + FAD → Crotonoyl-CoA + FADH2 in the cytosol. Acyl-CoA dehydrogenase (butanoyl-CoA) (EC 1.3.3.6, 1.3.8.1, 1.3.8.7, 1.3.99.-, 1.3.99.3), encoded by k141_15_24.
- Acetyl-CoA + Propanoyl-CoA ⇌ 3-Ocopentanoyl-CoA + CoA in the cytosol. Acetyl-CoA C-acyltransferase (3-oxovaleryl-CoA), no gene assigned.
- 3-Ocopentanoyl-CoA + H+ + NADH ⇌ 3-Hydroxypentoyl-CoA + NAD+ in the cytosol. 3-hydroxyacyl-CoA dehydrogenase (3-hydroxyacyl-CoA dehydrogenase (3-oxovaleryl-CoA)), no gene assigned.
- 3-Hydroxypentoyl-CoA ⇌ H2O + Pent-2-enoyl-CoA in the cytosol. 3-hydroxyacyl-CoA dehydratase (3-hydroxypentanoyl-CoA), encoded by k141_142_39.
- 3-Oxooctadecanoyl-CoA + H+ + NADH ⇌ (S)-3-Hydroxyoctadecanoyl-CoA + NAD+ in the cytosol. 3-hydroxyacyl-CoA dehydrogenase (3-oxooctadecanoyl-CoA), peroxisomal (EC 1.1.1.35), no gene assigned.
- (S)-3-Hydroxyoctadecanoyl-CoA + NAD+ → 3-Oxooctadecanoyl-CoA + H+ + NADH in the cytosol. 3-hydroxyacyl-CoA dehydrogenase (3-oxooctadecanoyl-CoA) (EC 1.1.1.35), encoded by k141_142_39.